Transport, extracellular in Staphylococcus aureus subsp aureus 21310 (part 2 of 2)
Subsystem of AGORA2 Staphylococcus aureus subsp aureus 21310, a genome-scale metabolic model of Staphylococcus aureus subsp aureus 21310, version 2.01. It holds 185 reactions and 142 genes.

88. Glycyl-L-phenylalanine transport via ABC system (GLYPHEabc)
   ATP [cytosol] + Glycylphenylalanine [extracellular space] + H2O [cytosol] → ADP [cytosol] + Glycylphenylalanine [cytosol] + H+ [cytosol] + phosphate [cytosol]
   Genes: (SA21310_RS12180 or SA21310_RS05825) or (SA21310_RS05820 or SA21310_RS12190) or (SA21310_RS05830 or SA21310_RS12185) or (SA21310_RS06185 or SA21310_RS12170 or SA21310_RS12175)

89. Glycyl-L-proline transport via ABC system (GLYPROabc)
   ATP [cytosol] + Glycylproline [extracellular space] + H2O [cytosol] → ADP [cytosol] + Glycylproline [cytosol] + H+ [cytosol] + phosphate [cytosol]
   Genes: (SA21310_RS05825 or SA21310_RS12180) or (SA21310_RS12190 or SA21310_RS05820) or (SA21310_RS05830 or SA21310_RS12185) or (SA21310_RS06185 or SA21310_RS12170 or SA21310_RS12175)

90. Glycyl-L-tyrosine transport via ABC system (GLYTYRabc)
   ATP [cytosol] + Glycyl-L-tyrosine [extracellular space] + H2O [cytosol] → ADP [cytosol] + Glycyl-L-tyrosine [cytosol] + H+ [cytosol] + phosphate [cytosol]
   Genes: (SA21310_RS12180 or SA21310_RS05825) or (SA21310_RS12190 or SA21310_RS05820) or (SA21310_RS05830 or SA21310_RS12185) or (SA21310_RS06185 or SA21310_RS12170 or SA21310_RS12175)

91. Glycine Reversible Transport via Proton Symport (GLYt2r)
   Glycine [extracellular space] + H+ [extracellular space] ⇌ Glycine [cytosol] + H+ [cytosol]
   Genes: 904760.3.1298_7.peg or 904760.3.2030_7.peg

92. H2O Transport via Diffusion (H2Ot)
   H2O [extracellular space] ⇌ H2O [cytosol]

93. h2s transport (diffusion) (H2St)
   Hydrogen sulfide [extracellular space] ⇌ Hydrogen sulfide [cytosol]

94. Heme transport via ABC system (HEMEti), EC 3.6.3.41
   ATP [cytosol] + H2O [cytosol] + Protoheme [extracellular space] → ADP [cytosol] + H+ [cytosol] + Protoheme [cytosol] + phosphate [cytosol]
   Genes: SA21310_RS05245 and (SA21310_RS05250 or SA21310_RS13545) and SA21310_RS05240

95. Mercury (Hg+2) ABC transporter (HG2abc)
   ATP [cytosol] + H2O [cytosol] + Hg2+ [cytosol] → ADP [cytosol] + H+ [cytosol] + Hg2+ [extracellular space] + phosphate [cytosol]
   Genes: SA21310_RS14955

96. Transport of L-Histidine by Y+ Transporter (HISCAT1)
   L-histidine [cytosol] ⇌ L-histidine [extracellular space]
   Genes: 904760.3.2603_16.peg

97. Hydroxymethylpyrimidine transport via ABC (HMPyrABC)
   4-Amino-5-hydroxymethyl-2-methylpyrimidine [extracellular space] + ATP [cytosol] + H2O [cytosol] → 4-Amino-5-hydroxymethyl-2-methylpyrimidine [cytosol] + ADP [cytosol] + H+ [cytosol] + phosphate [cytosol]
   Genes: 904760.3.1130_28.peg or 904760.3.1131_29.peg

98. L-isoleucine reversible transport via proton symport (ILEt2r)
   H+ [extracellular space] + L-isoleucine [extracellular space] ⇌ H+ [cytosol] + L-isoleucine [cytosol]
   Genes: SA21310_RS06410 or SA21310_RS13395 or SA21310_RS15995

99. Transport of L-Isoleucine  via Sodium Symport (ILEt4)
   L-isoleucine [extracellular space] + Sodium [extracellular space] → L-isoleucine [cytosol] + Sodium [cytosol]
   Genes: 904760.3.1839_27.peg or 904760.3.446_27.peg

100. Inosine Transport in via Proton Symport, Reversible (INSt2)
   H+ [extracellular space] + Inosine [extracellular space] ⇌ H+ [cytosol] + Inosine [cytosol]
   Genes: SA21310_RS07375

101. Lactose transport via PEP:Pyr PTS (LACpts), EC 2.8.3.1
   Lactose [extracellular space] + Phosphoenolpyruvate [cytosol] → Lactose 6-phosphate [cytosol] + Pyruvate [cytosol]
   Genes: SA21310_RS16605 or SA21310_RS16610 or SA21310_RS16605

102. L-leucine reversible transport via proton symport (LEUt2r)
   H+ [extracellular space] + L-leucine [extracellular space] ⇌ H+ [cytosol] + L-leucine [cytosol]
   Genes: SA21310_RS06410 or SA21310_RS13395 or SA21310_RS15995

103. Transport of L-Leucine via Sodium Symport (LEUt4)
   L-leucine [extracellular space] + Sodium [extracellular space] → L-leucine [cytosol] + Sodium [cytosol]
   Genes: 904760.3.1839_27.peg or 904760.3.446_27.peg

104. L-lysine transport out via proton antiport (cytoplasm to extracellular) (LYSt3)
   H+ [extracellular space] + L-lysine [cytosol] → H+ [cytosol] + L-lysine [extracellular space]
   Genes: SA21310_RS08430

105. L-Lactate Reversible Transport via Proton Symport (L_LACt2r)
   H+ [extracellular space] + L-lactate [extracellular space] ⇌ H+ [cytosol] + L-lactate [cytosol]
   Genes: SA21310_RS13565 or SA21310_RS15395

106. na1[c]/malate symporter (MALNAt)
   L-malate [extracellular space] + Sodium [extracellular space] ⇌ L-malate [cytosol] + Sodium [cytosol]
   Genes: SA21310_RS09135

107. L-malate reversible transport via proton symport (MALt2r)
   H+ [extracellular space] + L-malate [extracellular space] ⇌ H+ [cytosol] + L-malate [cytosol]
   Genes: SA21310_RS09135

108. maltohexaose transport via ABC system (MALTHXabc)
   ATP [cytosol] + H2O [cytosol] + Maltohexaose [extracellular space] → ADP [cytosol] + H+ [cytosol] + Maltohexaose [cytosol] + phosphate [cytosol]
   Genes: SA21310_RS06295 or SA21310_RS06290 or SA21310_RS06305 or SA21310_RS06300

109. Maltotriose transport via ABC system (MALTTRabc), EC 3.6.3
   ATP [cytosol] + H2O [cytosol] + maltotriose [extracellular space] → ADP [cytosol] + H+ [cytosol] + maltotriose [cytosol] + phosphate [cytosol]
   Genes: SA21310_RS06305 and SA21310_RS06295 and SA21310_RS06300 and SA21310_RS06290

110. maltose transport via ABC system (MALTabc), EC 3.6.3.19
   ATP [cytosol] + H2O [cytosol] + Maltose [extracellular space] → ADP [cytosol] + H+ [cytosol] + Maltose [cytosol] + phosphate [cytosol]
   Genes: SA21310_RS06305 or SA21310_RS06305 or (SA21310_RS06300 and SA21310_RS06295 and SA21310_RS06290)

111. maltose transport via PEP:Pyr PTS (MALTpts)
   Maltose [extracellular space] + Phosphoenolpyruvate [cytosol] → Maltose 6-phosphate [cytosol] + Pyruvate [cytosol]
   Genes: SA21310_RS06160 and unknown gene and SA21310_RS09870 and SA21310_RS06160

112. Mannose-6-phosphate transport via phosphate antiport (MAN6Pt6_2)
   D-Mannose 6-phosphate [extracellular space] + 2 phosphate [cytosol] → D-Mannose 6-phosphate [cytosol] + 2 phosphate [extracellular space]
   Genes: SA21310_RS06265

113. mannose transport via ABC transporter (MANabc)
   ATP [cytosol] + H2O [cytosol] + D-Mannose [extracellular space] → ADP [cytosol] + H+ [cytosol] + D-Mannose [cytosol] + phosphate [cytosol]

114. D-mannose transport via PEP:Pyr PTS (MANpts)
   D-Mannose [extracellular space] + Phosphoenolpyruvate [cytosol] → D-Mannose 6-phosphate [cytosol] + Pyruvate [cytosol]
   Genes: SA21310_RS08915 and SA21310_RS08915 and unknown gene and SA21310_RS09870 and SA21310_RS08915

115. L-methionyl-L-alanine transport via ABC system (METALAabc)
   ATP [cytosol] + H2O [cytosol] + L-methionyl-L-alanine [extracellular space] → ADP [cytosol] + H+ [cytosol] + L-methionyl-L-alanine [cytosol] + phosphate [cytosol]
   Genes: (SA21310_RS12180 or SA21310_RS05825) or (SA21310_RS12190 or SA21310_RS05820) or (SA21310_RS05830 or SA21310_RS12185) or (SA21310_RS12170 or SA21310_RS12175 or SA21310_RS06185)

116. D-methionine transport via ABC system (METDabc)
   ATP [cytosol] + H2O [cytosol] + D-Methionine [extracellular space] → ADP [cytosol] + H+ [cytosol] + D-Methionine [cytosol] + phosphate [cytosol]
   Genes: (SA21310_RS12775 or SA21310_RS08500) and unknown gene and (SA21310_RS12780 or SA21310_RS08495)

117. L-methionine S-oxide transport via ABC system (METSOX1abc)
   ATP [cytosol] + H2O [cytosol] + L-Methionine Sulfoxide [extracellular space] → ADP [cytosol] + H+ [cytosol] + L-Methionine Sulfoxide [cytosol] + phosphate [cytosol]
   Genes: (SA21310_RS12780 or SA21310_RS08495) and unknown gene and (SA21310_RS08500 or SA21310_RS12775)

118. L-methionine R-oxide transport via ABC system (METSOX2abc)
   ATP [cytosol] + H2O [cytosol] + L-methionine-R-sulfoxide [extracellular space] → ADP [cytosol] + H+ [cytosol] + L-methionine-R-sulfoxide [cytosol] + phosphate [cytosol]
   Genes: unknown gene and (SA21310_RS12780 or SA21310_RS08495) and (SA21310_RS12775 or SA21310_RS08500)

119. L-methionine transport via ABC system (METabc)
   ATP [cytosol] + H2O [cytosol] + L-methionine [extracellular space] → ADP [cytosol] + H+ [cytosol] + L-methionine [cytosol] + phosphate [cytosol]
   Genes: 904760.3.1712_23.peg or 904760.3.847_23.peg or 904760.3.849_25.peg

120. L-methionine reversible transport via proton symport (METt2r)
   H+ [extracellular space] + L-methionine [extracellular space] ⇌ H+ [cytosol] + L-methionine [cytosol]
   Genes: 904760.3.2613.peg

121. Menaquinone Secretion/ Uptake (Menaquinone 8) (MK8t)
   Menaquinone 8 [cytosol] ⇌ Menaquinone 8 [extracellular space]

122. mannitol transport via PEP:Pyr PTS (MNLpts)
   D-Mannitol [extracellular space] + Phosphoenolpyruvate [cytosol] → D-Mannitol 1-phosphate [cytosol] + Pyruvate [cytosol]
   Genes: SA21310_RS07480 and SA21310_RS07470 and unknown gene and SA21310_RS07480 and SA21310_RS09870

123. manganese transport via ABC system (MNabc), EC 3.6.3.35
   ATP [cytosol] + H2O [cytosol] + Mn2+ [extracellular space] → ADP [cytosol] + H+ [cytosol] + Mn2+ [cytosol] + phosphate [cytosol]
   Genes: SA21310_RS05480 and unknown gene and SA21310_RS05475 and SA21310_RS05485

124. manganese transport in via proton symport (MNt2)
   H+ [extracellular space] + Mn2+ [extracellular space] → H+ [cytosol] + Mn2+ [cytosol]
   Genes: SA21310_RS09975

125. Menaquinone 7 secretion (MQN7te)
   Menaquinone 7 [cytosol] → Menaquinone 7 [extracellular space]

126. Nicotinic acid transport by proton symport reversible (NACt2r)
   H+ [cytosol] + Nicotinate [cytosol] ⇌ H+ [extracellular space] + Nicotinate [extracellular space]

127. sodium transport out via proton antiport (NAt3)
   H+ [extracellular space] + Sodium [cytosol] → H+ [cytosol] + Sodium [extracellular space]
   Genes: (SA21310_RS05490 or SA21310_RS10645 or SA21310_RS14750) or (SA21310_RS17105 and (SA21310_RS05490 or SA21310_RS14750 or SA21310_RS10645))

128. Nicotinamide transport by proton symport reversible (NCAMt2r)
   H+ [cytosol] + Nicotinamide [cytosol] ⇌ H+ [extracellular space] + Nicotinamide [extracellular space]

129. Transport of Ammonium ion (NH4tb), EC 3.2.1.18
   Ammonium [extracellular space] ⇌ Ammonium [cytosol]

130. nickel transport via ABC system (NIabc), EC 3.6.3.24
   ATP [cytosol] + H2O [cytosol] + nickel [extracellular space] → ADP [cytosol] + H+ [cytosol] + nickel [cytosol] + phosphate [cytosol]
   Genes: SA21310_RS09150

131. nitrate transport in via proton symport (NO3t2)
   H+ [extracellular space] + Nitrate [extracellular space] → H+ [cytosol] + Nitrate [cytosol]
   Genes: SA21310_RS15290

132. nitrate transport in via nitrite antiport (NO3t7)
   Nitrite [cytosol] + Nitrate [extracellular space] → Nitrite [extracellular space] + Nitrate [cytosol]
   Genes: 904760.3.2227_15.peg

133. O2 transport in via diffusion (O2t5i)
   O2 [extracellular space] → O2 [cytosol]

134. Lead (Pb+2) ABC transporter (PBt)
   ATP [cytosol] + H2O [cytosol] + Lead [cytosol] → ADP [cytosol] + H+ [cytosol] + Lead [extracellular space] + phosphate [cytosol]
   Genes: SA21310_RS14955

135. pimelate transport via diffusion, reversible (PIMEtr)
   Pimelate [extracellular space] ⇌ Pimelate [cytosol]

136. phosphate transport via ABC system (PIabc), EC 3.6.3.27
   ATP [cytosol] + H2O [cytosol] + phosphate [extracellular space] → ADP [cytosol] + H+ [cytosol] + 2 phosphate [cytosol]
   Genes: SA21310_RS16085 and SA21310_RS16095 and SA21310_RS16090 and SA21310_RS16080

137. PIt6b irreversible (PIt6bi)
   H+ [extracellular space] + phosphate [extracellular space] → H+ [cytosol] + phosphate [cytosol]
   Genes: SA21310_RS05325

138. PIt7ir
   3 Sodium [extracellular space] + phosphate [extracellular space] → 3 Sodium [cytosol] + phosphate [cytosol]
   Genes: SA21310_RS13580

139. Pantothenate sodium symporter (PNTOt4)
   Sodium [extracellular space] + (R)-Pantothenate [extracellular space] → Sodium [cytosol] + (R)-Pantothenate [cytosol]
   Genes: 904760.3.1379_1.peg

140. Diphosphate export via proton symport (PPIt2e)
   H+ [cytosol] + Diphosphate [cytosol] → H+ [extracellular space] + Diphosphate [extracellular space]
   Genes: SA21310_RS05325

141. Transport of Proline via Pat4 (PROPAT4te)
   L-proline [extracellular space] ⇌ L-proline [cytosol]
   Genes: SA21310_RS05760

142. L proline transport in via proton symport (PROt2)
   H+ [extracellular space] + L-proline [extracellular space] → H+ [cytosol] + L-proline [cytosol]
   Genes: SA21310_RS05760

143. Na+/Proline-L Symporter (PROt4)
   Sodium [extracellular space] + L-proline [extracellular space] → Sodium [cytosol] + L-proline [cytosol]
   Genes: SA21310_RS11065

144. Putrescine-ABC transport (PTRCabc), EC 3.6.3.31
   ATP [cytosol] + H2O [cytosol] + Putrescine [extracellular space] → ADP [cytosol] + H+ [cytosol] + phosphate [cytosol] + Putrescine [cytosol]
   Genes: unknown genes and SA21310_RS09955 and SA21310_RS09950 and unknown gene and SA21310_RS09960 and SA21310_RS09945

145. riboflavin transport in via proton symport reversible (RIBFLVt2r)
   H+ [extracellular space] + Riboflavin [extracellular space] ⇌ H+ [cytosol] + Riboflavin [cytosol]
   Genes: SA21310_RS15810

146. salicin transport via PEP:Pyr PTS (SALCpts)
   Phosphoenolpyruvate [cytosol] + Salicin [extracellular space] → Pyruvate [cytosol] + Salicin 6-phosphate [cytosol]
   Genes: SA21310_RS09870 and unknown genes

147. D sorbitol transport via PEPPyr PTS (SBTpts)
   Phosphoenolpyruvate [cytosol] + D-glucitol [extracellular space] → Pyruvate [cytosol] + D-Sorbitol 6-phosphate [cytosol]
   Genes: unknown genes and SA21310_RS09870 and unknown gene

148. L-serine reversible transport via proton symport (SERt2r)
   H+ [extracellular space] + L-serine [extracellular space] ⇌ H+ [cytosol] + L-serine [cytosol]
   Genes: SA21310_RS14305 or SA21310_RS10650

149. Siroheme transport via ABC system (SHEMEabc)
   ATP [cytosol] + H2O [cytosol] + Siroheme [extracellular space] → ADP [cytosol] + H+ [cytosol] + phosphate [cytosol] + Siroheme [cytosol]

150. sulfate transport in via proton symport (SO4t2)
   H+ [extracellular space] + sulfate [extracellular space] ⇌ H+ [cytosol] + sulfate [cytosol]

151. spermidine transport via ABC system (SPMDabc), EC 3.6.3.31
   ATP [cytosol] + H2O [cytosol] + Spermidine [extracellular space] → ADP [cytosol] + H+ [cytosol] + phosphate [cytosol] + Spermidine [cytosol]
   Genes: unknown gene and SA21310_RS09955 and unknown gene and SA21310_RS09945 and unknown gene and SA21310_RS09960 and SA21310_RS09950

152. succinate transport via proton symport (SUCCt2r)
   H+ [extracellular space] + Succinate [extracellular space] ⇌ H+ [cytosol] + Succinate [cytosol]

153. sucrose transport via PEP:Pyr PTS (SUCpts), EC 2.7.1.69
   Phosphoenolpyruvate [cytosol] + Sucrose [extracellular space] → Pyruvate [cytosol] + Sucrose 6-phosphate [cytosol]
   Genes: unknown gene and SA21310_RS09870 and SA21310_RS15335 and SA21310_RS15335

154. Thymidine Transport in via Proton Symport Reversible (THMDt2r)
   H+ [extracellular space] + Thymidine [extracellular space] ⇌ H+ [cytosol] + Thymidine [cytosol]
   Genes: SA21310_RS07375

155. Thymidine Transport in via Sodium Symport (THMDt4)
   Sodium [extracellular space] + Thymidine [extracellular space] → Sodium [cytosol] + Thymidine [cytosol]
   Genes: SA21310_RS13360

156. thiamine transport via ABC system (THMabc)
   ATP [cytosol] + H2O [cytosol] + Thiamin [extracellular space] → ADP [cytosol] + H+ [cytosol] + phosphate [cytosol] + Thiamin [cytosol]

157. Thiamine Transprot (Passive - Red Blood Cell) (THMtrbc)
   Thiamin [extracellular space] ⇌ Thiamin [cytosol]

158. Trimethylamine N-oxide transport via proton symport, reversible (TMAOt2r)
   H+ [extracellular space] + Trimethylamine N-oxide [extracellular space] ⇌ H+ [cytosol] + Trimethylamine N-oxide [cytosol]

159. Trimethylamine transport via proton symport, reversible (TMAt2r)
   H+ [extracellular space] + trimethylamine [extracellular space] ⇌ H+ [cytosol] + trimethylamine [cytosol]

160. trehalose transport via PEP:Pyr PTS (TREpts), EC 2.7.1.69
   Phosphoenolpyruvate [cytosol] + Trehalose [extracellular space] → Pyruvate [cytosol] + alpha,alpha-Trehalose 6-phosphate [cytosol]
   Genes: SA21310_RS12725 and unknown gene and SA21310_RS09870 and SA21310_RS12725

161. uracil transport in via proton symport (URAt2)
   H+ [extracellular space] + uracil [extracellular space] → H+ [cytosol] + uracil [cytosol]
   Genes: SA21310_RS04815

162. Urea Transport via Facilitate Diffusion (UREAt)
   Urea [extracellular space] ⇌ Urea [cytosol]
   Genes: SA21310_RS17040

163. Uridine Transport in via Proton Symport Reversible (URIt2r)
   H+ [extracellular space] + Uridine [extracellular space] ⇌ H+ [cytosol] + Uridine [cytosol]
   Genes: SA21310_RS07375

164. Uridine Transport in via Sodium Symport (URIt4)
   Sodium [extracellular space] + Uridine [extracellular space] → Sodium [cytosol] + Uridine [cytosol]
   Genes: SA21310_RS13360

165. L-valine reversible transport via proton symport (VALt2r)
   H+ [extracellular space] + L-valine [extracellular space] ⇌ H+ [cytosol] + L-valine [cytosol]
   Genes: SA21310_RS13395 or SA21310_RS15995 or SA21310_RS06410

166. L-Valine Transport in via Sodium Symport (VALt4)
   Sodium [extracellular space] + L-valine [extracellular space] → Sodium [cytosol] + L-valine [cytosol]
   Genes: 904760.3.1839_27.peg or 904760.3.446_27.peg

167. xanthine transport in via proton symport (XANt2)
   H+ [extracellular space] + Xanthine [extracellular space] → H+ [cytosol] + Xanthine [cytosol]
   Genes: 904760.3.1758.peg

168. zinc transport via ABC system (ZNabc), EC 3.6.3.5
   ATP [cytosol] + H2O [cytosol] + Zinc [extracellular space] → ADP [cytosol] + H+ [cytosol] + phosphate [cytosol] + Zinc [cytosol]
   Genes: SA21310_RS09540 and unknown gene and SA21310_RS09545

169. Major Facilitator (Mfs) Tcdb:2.A.18.6.3 (r1144)
   L-glutamate [extracellular space] + Sodium [extracellular space] → L-glutamate [cytosol] + Sodium [cytosol]
   Genes: SA21310_RS15520

170. Free Diffusion (r1421)
   formaldehyde [extracellular space] ⇌ formaldehyde [cytosol]

171. Major Facilitator(MFS) TCDB:2.A.1.14.6 (r2137)
   Chloride [extracellular space] ⇌ Chloride [cytosol]

172. Adenosylcobalamin transport via ABC system (ADOCBLabc)
   Adenosylcobalamin [extracellular space] + ATP [cytosol] + H2O [cytosol] → Adenosylcobalamin [cytosol] + ADP [cytosol] + H+ [cytosol] + phosphate [cytosol]
   Genes: 904760.3.282_55.peg

173. Release of B12 by SIMPle Diffusion (CBLTDe)
   Adenosylcobalamin [cytosol] → Adenosylcobalamin [extracellular space]

174. Cob(1)alamin transport via ABC system (CBL1abc), EC 3.6.3.33
   ATP [cytosol] + Cob(I)alamin [extracellular space] + H2O [cytosol] → ADP [cytosol] + Cob(I)alamin [cytosol] + H+ [cytosol] + phosphate [cytosol]

175. Cobalamin secretion (CBl1te)
   Cob(I)alamin [cytosol] → Cob(I)alamin [extracellular space]

176. Copper transport via ABC system (Cuabc), EC 3.6.3.4
   ATP [cytosol] + Cu2+ [extracellular space] + H2O [cytosol] → ADP [cytosol] + Cu2+ [cytosol] + H+ [cytosol] + phosphate [cytosol]
   Genes: SA21310_RS14955

177. Copper export via ATPase (Cut1), EC 3.6.3, 3.6.3.4
   ATP [cytosol] + Cu2+ [cytosol] + H2O [cytosol] → ADP [cytosol] + Cu2+ [extracellular space] + H+ [cytosol] + phosphate [cytosol]
   Genes: SA21310_RS14955

178. H+/K+ Gastric/Non-Gastric P-ATPase And ABC ATPase (HKt), EC 3.6.3.10, 3.6.3.12
   ATP [cytosol] + H2O [cytosol] + potassium [extracellular space] → ADP [cytosol] + H+ [extracellular space] + potassium [cytosol] + phosphate [cytosol]
   Genes: SA21310_RS11875 or SA21310_RS11880 or SA21310_RS11870

179. potassium transport via uniport reversible (facilitated diffusion) (Kt1r)
   potassium [extracellular space] ⇌ potassium [cytosol]

180. potassium proton antiporter irreversible (Kt3)
   H+ [extracellular space] + potassium [cytosol] → H+ [cytosol] + potassium [extracellular space]
   Genes: SA21310_RS09890

181. ammonium transport out via K+ antiport (NH4t4)
   potassium [cytosol] + Ammonium [extracellular space] → potassium [extracellular space] + Ammonium [cytosol]
   Genes: SA21310_RS07685

182. magnesium transport via ABC system (MG2abc), EC 3.6.3.2
   ATP [cytosol] + H2O [cytosol] + magnesium [extracellular space] → ADP [cytosol] + H+ [cytosol] + magnesium [cytosol] + phosphate [cytosol]

183. magnesium transport in/out via permease (no H+) (MGt5)
   magnesium [cytosol] ⇌ magnesium [extracellular space]
   Genes: SA21310_RS15340 or SA21310_RS15510

184. D-ribose transport out via ABC system (RIBABCte)
   ATP [cytosol] + H2O [cytosol] + D-ribose [cytosol] → ADP [cytosol] + H+ [cytosol] + phosphate [cytosol] + D-ribose [extracellular space]
   Genes: unknown genes and SA21310_RS06020 and unknown gene

185. D-ribose transport via ABC system (RIBabc), EC 3.6.3.17
   ATP [cytosol] + H2O [cytosol] + D-ribose [extracellular space] → ADP [cytosol] + H+ [cytosol] + phosphate [cytosol] + D-ribose [cytosol]
   Genes: (SA21310_RS06020 and unknown genes or SA21310_RS06015